A KEGG organism pathway
Organism: Woeseia oceani (Prokaryotes > Bacteria > other Gammaproteobacteria > Woeseia)
Genes are placed on KEGG's reference pathway by orthology. The organism may not use every step.

Reaction sequence 1
1. Pyruvate => (S)-2-Acetolactate. (S)-2-Acetolactate + CO2 <=> 2 Pyruvate (R00226, EC 2.2.1.6). Catalysed by acetolactate synthase I/II/III large subunit: BA177_04575, BA177_05345, BA177_12020; acetolactate synthase I/III small subunit: BA177_12010.
2. (S)-2-Acetolactate <=> 3-Hydroxy-3-methyl-2-oxobutanoic acid (R05071, EC 1.1.1.86). Catalysed by ketol-acid reductoisomerase: BA177_09640.
3. 3-Hydroxy-3-methyl-2-oxobutanoic acid => (R)-2,3-Dihydroxy-3-methylbutanoate. (R)-2,3-Dihydroxy-3-methylbutanoate + NADP+ <=> 3-Hydroxy-3-methyl-2-oxobutanoic acid + NADPH + H+ (R04440, EC 1.1.1.86). Catalysed by ketol-acid reductoisomerase: BA177_09640.
Alternative to steps 2-3: (S)-2-Acetolactate => (R)-2,3-Dihydroxy-3-methylbutanoate. (R)-2,3-Dihydroxy-3-methylbutanoate + NADP+ <=> (S)-2-Acetolactate + NADPH + H+ (R04439, EC 1.1.1.86). Catalysed by ketol-acid reductoisomerase: BA177_09640.
4. (R)-2,3-Dihydroxy-3-methylbutanoate => 3-Methyl-2-oxobutanoic acid. (R)-2,3-Dihydroxy-3-methylbutanoate <=> 3-Methyl-2-oxobutanoic acid + H2O (R04441, EC 4.2.1.9). Catalysed by dihydroxy-acid dehydratase: BA177_04150, BA177_09730.
5. 3-Methyl-2-oxobutanoic acid <=> L-Valine. L-Valine + 2-Oxoglutarate <=> 3-Methyl-2-oxobutanoic acid + L-Glutamate (R01214, EC 2.6.1.42). Catalysed by branched-chain amino acid aminotransferase: BA177_09650.
6. New starting compound: 2-Oxobutanoate => (S)-2-Aceto-2-hydroxybutanoate. Pyruvate + 2-Oxobutanoate <=> (S)-2-Aceto-2-hydroxybutanoate + CO2 (R08648, EC 2.2.1.6). Catalysed by acetolactate synthase I/II/III large subunit: BA177_04575, BA177_05345, BA177_12020; acetolactate synthase I/III small subunit: BA177_12010.
7. (S)-2-Aceto-2-hydroxybutanoate <=> (R)-3-Hydroxy-3-methyl-2-oxopentanoate (R05069, EC 1.1.1.86). Catalysed by ketol-acid reductoisomerase: BA177_09640.
8. (R)-3-Hydroxy-3-methyl-2-oxopentanoate => (R)-2,3-Dihydroxy-3-methylpentanoate. (R)-2,3-Dihydroxy-3-methylpentanoate + NADP+ <=> (R)-3-Hydroxy-3-methyl-2-oxopentanoate + NADPH + H+ (R05068, EC 1.1.1.86). Catalysed by ketol-acid reductoisomerase: BA177_09640.
9. (R)-2,3-Dihydroxy-3-methylpentanoate => (S)-3-Methyl-2-oxopentanoic acid. (R)-2,3-Dihydroxy-3-methylpentanoate <=> (S)-3-Methyl-2-oxopentanoic acid + H2O (R05070, EC 4.2.1.9). Catalysed by dihydroxy-acid dehydratase: BA177_04150, BA177_09730.
10. (S)-3-Methyl-2-oxopentanoic acid <=> L-Isoleucine. L-Isoleucine + 2-Oxoglutarate <=> (S)-3-Methyl-2-oxopentanoic acid + L-Glutamate (R02199, EC 2.6.1.42). Catalysed by branched-chain amino acid aminotransferase: BA177_09650.

Reaction sequence 2
1. Oxaloacetate + Acetyl-CoA => Citrate. Citrate + CoA <=> Acetyl-CoA + H2O + Oxaloacetate (R00351, EC 2.3.3.1, 2.3.3.5). Catalysed by citrate synthase: BA177_17925; 2-methylcitrate synthase: BA177_00090.
2. Citrate => Isocitrate. Citrate <=> cis-Aconitate + H2O (R01325, EC 4.2.1.3). Catalysed by aconitate hydratase: BA177_08890. Then: Isocitrate <=> cis-Aconitate + H2O (R01900, EC 4.2.1.3). Catalysed by aconitate hydratase: BA177_08890. Alternatively: Citrate <=> Isocitrate (R01324, EC 4.2.1.3). Catalysed by aconitate hydratase: BA177_08890.
3. Isocitrate => 2-Oxoglutarate. Isocitrate + NADP+ <=> Oxalosuccinate + NADPH + H+ (R01899, EC 1.1.1.42). Catalysed by isocitrate dehydrogenase: BA177_08985, BA177_11495. Then: Oxalosuccinate <=> 2-Oxoglutarate + CO2 (R00268, EC 1.1.1.42). Catalysed by isocitrate dehydrogenase: BA177_08985, BA177_11495. Alternatively: Isocitrate + NADP+ <=> 2-Oxoglutarate + CO2 + NADPH + H+ (R00267, EC 1.1.1.42). Catalysed by isocitrate dehydrogenase: BA177_08985, BA177_11495.

Reaction sequence 3
1. 3-Methyl-2-oxobutanoic acid + Acetyl-CoA => alpha-Isopropylmalate. alpha-Isopropylmalate + CoA <=> Acetyl-CoA + 3-Methyl-2-oxobutanoic acid + H2O (R01213, EC 2.3.3.13). Catalysed by 2-isopropylmalate synthase: BA177_09645.
2. alpha-Isopropylmalate => (2R,3S)-3-Isopropylmalate. alpha-Isopropylmalate <=> 2-Isopropylmaleate + H2O (R03968, EC 4.2.1.33). Catalysed by 3-isopropylmalate/(R)-2-methylmalate dehydratase large subunit: BA177_09655; 3-isopropylmalate/(R)-2-methylmalate dehydratase small subunit: BA177_09660. Then: (2R,3S)-3-Isopropylmalate <=> 2-Isopropylmaleate + H2O (R04001, EC 4.2.1.33). Catalysed by 3-isopropylmalate/(R)-2-methylmalate dehydratase large subunit: BA177_09655; 3-isopropylmalate/(R)-2-methylmalate dehydratase small subunit: BA177_09660.
3. (2R,3S)-3-Isopropylmalate => 4-Methyl-2-oxopentanoate. (2R,3S)-3-Isopropylmalate + NAD+ <=> (2S)-2-Isopropyl-3-oxosuccinate + NADH + H+ (R04426, EC 1.1.1.85). Catalysed by 3-isopropylmalate dehydrogenase: BA177_09665. Then: 4-Methyl-2-oxopentanoate + CO2 <=> (2S)-2-Isopropyl-3-oxosuccinate (R01652). Non-enzymatic.

Reaction sequence 4
1. L-Aspartate => 4-Phospho-L-aspartate. ATP + L-Aspartate <=> ADP + 4-Phospho-L-aspartate (R00480, EC 2.7.2.4). Catalysed by aspartate kinase: BA177_02645.
2. 4-Phospho-L-aspartate => L-Aspartate 4-semialdehyde. L-Aspartate 4-semialdehyde + Orthophosphate + NADP+ <=> 4-Phospho-L-aspartate + NADPH + H+ (R02291, EC 1.2.1.11). Catalysed by aspartate-semialdehyde dehydrogenase: BA177_06440.
3. L-Aspartate 4-semialdehyde => L-2,4-Diaminobutanoate. L-Glutamate + L-Aspartate 4-semialdehyde <=> 2-Oxoglutarate + L-2,4-Diaminobutanoate (R06977, EC 2.6.1.76). Catalysed by diaminobutyrate-2-oxoglutarate transaminase: BA177_02635.
4. L-2,4-Diaminobutanoate => N(gamma)-Acetyldiaminobutyrate. L-2,4-Diaminobutanoate + Acetyl-CoA <=> N(gamma)-Acetyldiaminobutyrate + CoA (R06978, EC 2.3.1.178). Catalysed by L-2,4-diaminobutyric acid acetyltransferase: BA177_02630.
5. N(gamma)-Acetyldiaminobutyrate => Ectoine. N(gamma)-Acetyldiaminobutyrate <=> H2O + Ectoine (R06979, EC 4.2.1.108). Catalysed by L-ectoine synthase: BA177_02640.

Reaction sequence 5 (genes listed for only part of it)
1. L-Glutamate => N-Acetyl-L-glutamate. Reaction R00259. No gene is listed for this step.
2. N-Acetyl-L-glutamate => N-Acetyl-L-glutamate 5-phosphate. ATP + N-Acetyl-L-glutamate <=> ADP + N-Acetyl-L-glutamate 5-phosphate (R02649, EC 2.7.2.8). Catalysed by acetylglutamate kinase: BA177_02130.
3. N-Acetyl-L-glutamate 5-phosphate => N-Acetyl-L-glutamate 5-semialdehyde. N-Acetyl-L-glutamate 5-semialdehyde + Orthophosphate + NADP+ <=> N-Acetyl-L-glutamate 5-phosphate + NADPH + H+ (R03443, EC 1.2.1.38). Catalysed by N-acetyl-gamma-glutamyl-phosphate reductase: BA177_02145.
4. N-Acetyl-L-glutamate 5-semialdehyde => N-Acetylornithine. N-Acetylornithine + 2-Oxoglutarate <=> N-Acetyl-L-glutamate 5-semialdehyde + L-Glutamate (R02283, EC 2.6.1.11). Catalysed by acetylornithine/N-succinyldiaminopimelate aminotransferase: BA177_02140.
5. N-Acetylornithine => L-Ornithine. Reaction R00669 or R02282. No gene is listed for this step.

Reaction sequence 6 (genes listed for only part of it)
1. Pyruvate => (R)-2-Methylmalate. Reaction R07399. No gene is listed for this step.
2. (R)-2-Methylmalate => 2-Methylmaleate. (R)-2-Methylmalate <=> 2-Methylmaleate + H2O (R03896, EC 4.2.1.35). Catalysed by 3-isopropylmalate/(R)-2-methylmalate dehydratase large subunit: BA177_09655; 3-isopropylmalate/(R)-2-methylmalate dehydratase small subunit: BA177_09660.
3. 2-Methylmaleate => D-erythro-3-Methylmalate. 2-Methylmaleate + H2O <=> D-erythro-3-Methylmalate (R03898, EC 4.2.1.35). Catalysed by 3-isopropylmalate/(R)-2-methylmalate dehydratase large subunit: BA177_09655; 3-isopropylmalate/(R)-2-methylmalate dehydratase small subunit: BA177_09660.
4. D-erythro-3-Methylmalate => 2-Oxobutanoate. 2-Oxobutanoate + CO2 + NADH + H+ <=> D-erythro-3-Methylmalate + NAD+ (R00994, EC 1.1.1.85). Catalysed by 3-isopropylmalate dehydrogenase: BA177_09665.

Further reactions
2-Oxoglutarate <=> L-Glutamate. L-Alanine + 2-Oxoglutarate <=> Pyruvate + L-Glutamate (R00258, EC 2.6.1.2). Catalysed by alanine-synthesizing transaminase: BA177_09555.
Links 2-Oxoglutarate + L-Phenylalanine and L-Glutamate + Phenylpyruvate. L-Phenylalanine + 2-Oxoglutarate <=> Phenylpyruvate + L-Glutamate (R00694, EC 2.6.1.1). Catalysed by aspartate aminotransferase: BA177_09805, BA177_17630; aspartate aminotransferase: BA177_15190.
Links 2-Oxoglutarate + L-Tyrosine and L-Glutamate + 3-(4-Hydroxyphenyl)pyruvate. L-Tyrosine + 2-Oxoglutarate <=> 3-(4-Hydroxyphenyl)pyruvate + L-Glutamate (R00734, EC 2.6.1.1). Catalysed by aspartate aminotransferase: BA177_09805, BA177_17630; aspartate aminotransferase: BA177_15190.
2-Oxoglutarate => Succinyl-CoA. 2 Reduced ferredoxin + Succinyl-CoA + CO2 + 2 H+ <=> 2 Oxidized ferredoxin + 2-Oxoglutarate + CoA (R01197, EC 1.2.7.11, 1.2.7.3). Catalysed by 2-oxoglutarate/2-oxoacid ferredoxin oxidoreductase subunit alpha: BA177_02475; 2-oxoglutarate/2-oxoacid ferredoxin oxidoreductase subunit beta: BA177_02480.
2-Oxoglutarate => Succinyl-CoA. 2-Oxoglutarate + CoA + NAD+ <=> Succinyl-CoA + CO2 + NADH + H+ (R08549, EC 1.2.1.105). Catalysed by 2-oxoglutarate dehydrogenase E1 component: BA177_08755; dihydrolipoyl dehydrogenase: BA177_08765, BA177_11205; 2-oxoglutarate dehydrogenase E2 component (dihydrolipoamide succinyltransferase): BA177_08760.
2-Oxoadipate => Glutaryl-CoA. 2-Oxoadipate + CoA + NAD+ <=> Glutaryl-CoA + CO2 + NADH + H+ (R01933, EC 1.2.1.-). Catalysed by dihydrolipoyl dehydrogenase: BA177_08765, BA177_11205; 2-oxoglutarate dehydrogenase E2 component (dihydrolipoamide succinyltransferase): BA177_08760.
2-Oxoadipate <=> L-2-Aminoadipate. L-2-Aminoadipate + 2-Oxoglutarate <=> 2-Oxoadipate + L-Glutamate (R01939, EC 2.6.1.39). Catalysed by 2-aminoadipate transaminase: BA177_17425.
Pyruvate => Acetyl-CoA. Pyruvate + CoA + NAD+ <=> Acetyl-CoA + CO2 + NADH + H+ (R00209, EC 1.2.1.104). Catalysed by pyruvate dehydrogenase E1 component: BA177_11215; dihydrolipoyl dehydrogenase: BA177_08765, BA177_11205; pyruvate dehydrogenase E2 component (dihydrolipoyllysine-residue acetyltransferase): BA177_11210.
Pyruvate => Acetyl-CoA. 2 Reduced ferredoxin + Acetyl-CoA + CO2 + 2 H+ <=> 2 Oxidized ferredoxin + Pyruvate + CoA (R01196, EC 1.2.7.11). Catalysed by 2-oxoglutarate/2-oxoacid ferredoxin oxidoreductase subunit alpha: BA177_02475; 2-oxoglutarate/2-oxoacid ferredoxin oxidoreductase subunit beta: BA177_02480.
3-Methyl-2-oxobutanoic acid => 2-Methylpropanoyl-CoA. 3-Methyl-2-oxobutanoic acid + CoA + NAD+ <=> 2-Methylpropanoyl-CoA + CO2 + NADH + H+ (R01210, EC 1.2.1.25). Catalysed by 2-oxoisovalerate dehydrogenase E1 component subunit alpha: BA177_01975; 2-oxoisovalerate dehydrogenase E1 component subunit beta: BA177_01970; dihydrolipoyl dehydrogenase: BA177_08765, BA177_11205; 2-oxoisovalerate dehydrogenase E2 component (dihydrolipoyl transacylase): BA177_01965.
2-Oxobutanoate <=> (S)-2-Aminobutanoate. (S)-2-Aminobutanoate + 2-Oxoglutarate <=> 2-Oxobutanoate + L-Glutamate (R10991, EC 2.6.1.42). Catalysed by branched-chain amino acid aminotransferase: BA177_09650.
(S)-3-Methyl-2-oxopentanoic acid => (S)-2-Methylbutanoyl-CoA. (S)-3-Methyl-2-oxopentanoic acid + CoA + NAD+ <=> (S)-2-Methylbutanoyl-CoA + CO2 + NADH + H+ (R03171, EC 1.2.1.25). Catalysed by 2-oxoisovalerate dehydrogenase E1 component subunit alpha: BA177_01975; 2-oxoisovalerate dehydrogenase E1 component subunit beta: BA177_01970; dihydrolipoyl dehydrogenase: BA177_08765, BA177_11205; 2-oxoisovalerate dehydrogenase E2 component (dihydrolipoyl transacylase): BA177_01965.
Oxaloacetate <=> L-Aspartate. L-Aspartate + 2-Oxoglutarate <=> Oxaloacetate + L-Glutamate (R00355, EC 2.6.1.1). Catalysed by aspartate aminotransferase: BA177_09805, BA177_17630; aspartate aminotransferase: BA177_15190.
alpha-Isopropylmalate => (2R,3S)-3-Isopropylmalate. (2R,3S)-3-Isopropylmalate <=> alpha-Isopropylmalate (R10170, EC 4.2.1.33). Catalysed by 3-isopropylmalate/(R)-2-methylmalate dehydratase large subunit: BA177_09655; 3-isopropylmalate/(R)-2-methylmalate dehydratase small subunit: BA177_09660.
(2R,3S)-3-Isopropylmalate => 4-Methyl-2-oxopentanoate. (2R,3S)-3-Isopropylmalate + NAD+ <=> 4-Methyl-2-oxopentanoate + CO2 + NADH + H+ (R10052, EC 1.1.1.85). Catalysed by 3-isopropylmalate dehydrogenase: BA177_09665.
4-Methyl-2-oxopentanoate <=> L-Leucine. L-Leucine + 2-Oxoglutarate <=> 4-Methyl-2-oxopentanoate + L-Glutamate (R01090, EC 2.6.1.42). Catalysed by branched-chain amino acid aminotransferase: BA177_09650.
4-Methyl-2-oxopentanoate => 3-Methylbutanoyl-CoA. 4-Methyl-2-oxopentanoate + CoA + NAD+ <=> 3-Methylbutanoyl-CoA + CO2 + NADH + H+ (R01651, EC 1.2.1.25). Catalysed by 2-oxoisovalerate dehydrogenase E1 component subunit alpha: BA177_01975; 2-oxoisovalerate dehydrogenase E1 component subunit beta: BA177_01970; dihydrolipoyl dehydrogenase: BA177_08765, BA177_11205; 2-oxoisovalerate dehydrogenase E2 component (dihydrolipoyl transacylase): BA177_01965.
L-Alanine <=> Pyruvate. L-Alanine + Glyoxylate <=> Pyruvate + Glycine (R00369, EC 2.6.1.-). Catalysed by 2-aminoadipate transaminase: BA177_17425.
2-(2'-Methylthio)ethylmalic acid <=> 3-(2'-Methylthio)ethylmalic acid (R08620, EC 4.2.1.170). Catalysed by 3-isopropylmalate/(R)-2-methylmalate dehydratase large subunit: BA177_09655.
Links 2-Oxo-5-methylthiopentanoic acid and Homomethionine. 2-Oxo-5-methylthiopentanoic acid + L-Amino acid <=> Homomethionine + 2-Oxo acid (R08622, EC 2.6.1.-). Catalysed by branched-chain amino acid aminotransferase: BA177_09650.
2-(3'-Methylthio)propylmalic acid <=> 3-(3'-Methylthio)propylmalic acid (R08624, EC 4.2.1.170). Catalysed by 3-isopropylmalate/(R)-2-methylmalate dehydratase large subunit: BA177_09655.
Links 2-Oxo-6-methylthiohexanoic acid and Dihomomethionine. 2-Oxo-6-methylthiohexanoic acid + L-Amino acid <=> Dihomomethionine + 2-Oxo acid (R08626, EC 2.6.1.-). Catalysed by branched-chain amino acid aminotransferase: BA177_09650.
2-(4'-Methylthio)butylmalic acid <=> 3-(4'-Methylthio)butylmalic acid (R08628, EC 4.2.1.170). Catalysed by 3-isopropylmalate/(R)-2-methylmalate dehydratase large subunit: BA177_09655.
2-(5'-Methylthio)pentylmalic acid <=> 3-(5'-Methylthio)pentylmalic acid (R08634, EC 4.2.1.170). Catalysed by 3-isopropylmalate/(R)-2-methylmalate dehydratase large subunit: BA177_09655.
2-(6'-Methylthio)hexylmalic acid <=> 3-(6'-Methylthio)hexylmalic acid (R08641, EC 4.2.1.170). Catalysed by 3-isopropylmalate/(R)-2-methylmalate dehydratase large subunit: BA177_09655.
2-(7'-Methylthio)heptylmalic acid <=> 3-(7'-Methylthio)heptylmalic acid (R08645, EC 4.2.1.170). Catalysed by 3-isopropylmalate/(R)-2-methylmalate dehydratase large subunit: BA177_09655.

The pathway described above: 2-Oxocarboxylic acid metabolism - Woeseia oceani
KEGG pathway woc01210
Class: Pathway map

2-Oxocarboxylic acids, also called 2-oxo acids and alpha-keto acids, are the most elementary set of metabolites that includes pyruvate (2-oxopropanoate), 2-oxobutanoate, oxaloacetate (2-oxosuccinate) and 2-oxoglutarate. This diagram illustrates the architecture of chain extension and modification reaction modules for 2-oxocarboxylic acids. The chain extension module RM001 is a tricarboxylic pathway where acetyl-CoA derived carbon is used to extend the chain length by one. The chain modification modules RM002 (including RM032) and RM033, together with a reductive amination step (RC00006 or RC00036), generate basic and branched-chain amino acids, respectively. The modification module RM030 is used in the biosynthesis of glucosinolates, a class of plant secondary metabolites, for conversion to oxime followed by addition of thio-glucose moiety. Furthermore, the chain extension from 2-oxoadipate to 2-oxosuberate is followed by coenzyme B biosynthesis in methonogenic archaea.

Modules complete in this genome
Valine/isoleucine biosynthesis, pyruvate => valine / 2-oxobutanoate => isoleucine (M00019)
Ectoine biosynthesis, aspartate => ectoine (M00033)
Citrate cycle, first carbon oxidation, oxaloacetate => 2-oxoglutarate (M00010)
Citrate cycle, second carbon oxidation, 2-oxoglutarate => oxaloacetate (M00011)
Leucine biosynthesis, 2-oxoisovalerate => 2-oxoisocaproate (M00432)
Pyruvate oxidation, pyruvate => acetyl-CoA (M00307)
